Reactions with no subsystem in Sulfolobus islandicus (strain M.14.25 / Kamchatka #1) (part 1 of 3)
Subsystem of Path2Models BMID000000141535, a genome-scale metabolic model of Sulfolobus islandicus (strain M.14.25 / Kamchatka #1). It holds 366 reactions and 342 genes.

- H(+) + thioredoxin + trioxidosulfanidosulfate(1-) + O-acetyl-L-serine zwitterion <=> thioredoxin disulfide + acetate + L-cysteine zwitterion + HSO(3)(-) in the intracellular. O3-acetyl-L-serine:thiosulfate 2-amino-2-carboxyethyltransferase (reducing, L-cysteine-forming) (EC 2.5.1.47, 2.5.1.49, 4.2.99.8), encoded by M1425_RS08730 [M1425_1745].
- citrate <=> acetate + oxaloacetate in the intracellular. citrate oxaloacetate-lyase (forming acetate from the pro-S carboxymethyl group of citrate) (EC 4.1.3.6), encoded by M1425_RS02170 [M1425_0440] or gltA [M1425_2721].
- H(+) + S-adenosyl-L-homocysteine + acetate + precorrin-6A <=> precorrin-5(8-) + S-adenosyl-L-methionine + H2O in the intracellular. MNXR32316_i (EC 2.1.1.152), encoded by MetaCyc_GI7C_110_MONOMER.
- S-adenosyl-L-homocysteine + a methylated methyl acceptor <=> S-adenosyl-L-methionine + a demethylated methyl acceptor in the intracellular. MNXR49698_i (EC 2.1.1.-), no gene assigned.
- H(+) + S-adenosyl-L-homocysteine + precorrin-1(8-) <=> S-adenosyl-L-methionine + uroporphyrinogen III(8-) in the intracellular. S-adenosyl-L-methionine:uroporphyrinogen-III C-methyltransferase (EC 2.1.1.107), encoded by MetaCyc_GI7C_745_MONOMER or MetaCyc_GI7C_802_MONOMER or MetaCyc_GI7C_1129_MONOMER or MetaCyc_GI7C_2029_MONOMER or MetaCyc_GI7C_2362_MONOMER or MetaCyc_GI7C_2786_MONOMER.
- S-adenosyl-L-homocysteine + precorrin-2(7-) <=> S-adenosyl-L-methionine + precorrin-1(8-) in the intracellular. MNXR6043_i (EC 2.1.1.107), encoded by MetaCyc_GI7C_2029_MONOMER.
- 3 H(+) + 5'-deoxyadenosine + formate + L-methionine zwitterion + 4-amino-2-methyl-5-phosphonatomethylpyrimidine(2-) + carbon monoxide <=> S-adenosyl-L-methionine + 5-amino-1-(5-phosphonato-D-ribosyl)imidazol-3-ium in the intracellular. MNXR57577_i (EC 4.1.99.17), encoded by MetaCyc_GI7C_978_MONOMER.
- H(+) + diphthine in eEF-2 + S-adenosyl-L-homocysteine <=> S-adenosyl-L-methionine + 2-[3-carboxy-3-(dimethylammonio)propyl]-L-histidine in eEF-2 in the intracellular. MNXR21425_i (EC 2.1.1.98), encoded by MetaCyc_GI7C_1306_MONOMER.
- H(+) + S-adenosyl-L-homocysteine + 2-[3-carboxy-3-(dimethylammonio)propyl]-L-histidine in eEF-2 <=> S-adenosyl-L-methionine + 2-[3-carboxy-3-(methylammonio)propyl]-L-histidine in eEF-2 in the intracellular. MNXR21426_i (EC 2.1.1.98), encoded by MetaCyc_GI7C_1306_MONOMER.
- H(+) + S-adenosyl-L-homocysteine + 2-[3-carboxy-3-(methylammonio)propyl]-L-histidine in eEF-2 <=> S-adenosyl-L-methionine + 2-(3-carboxy-3-aminopropyl)-L-histidine in eEF-2 in the intracellular. MNXR37393_i (EC 2.1.1.98), encoded by MetaCyc_GI7C_1306_MONOMER.
- H(+) + 5'-S-methyl-5'-thioadenosine + 2-(3-carboxy-3-aminopropyl)-L-histidine in eEF-2 <=> S-adenosyl-L-methionine + an L-histidine in eEF-2 in the intracellular. MNXR49457_i, no gene assigned.
- S-adenosyl-L-homocysteine + cobalt-precorrin-5A <=> S-adenosyl-L-methionine + cobalt-precorrin-4 in the intracellular. MNXR37817_i (EC 2.1.1.133), encoded by MetaCyc_GI7C_109_MONOMER.
- H(+) + S-adenosyl-L-methionine + cobalt-precorrin-3 <=> S-adenosyl-L-homocysteine + cobalt-precorrin-4 in the intracellular. MNXR37816_i (EC 2.1.1.131), encoded by MetaCyc_GI7C_113_MONOMER.
- H(+) + N2-dimethylguanine10 in tRNA + S-adenosyl-L-homocysteine <=> S-adenosyl-L-methionine + an N2-methylguanine10 in tRNA in the intracellular. MNXR62590_i, encoded by MetaCyc_GI7C_1316_MONOMER.
- H(+) + S-adenosyl-L-homocysteine + an N2-methylguanine10 in tRNA <=> S-adenosyl-L-methionine + a guanine10 in tRNA in the intracellular. MNXR57538_i (EC 2.1.1.214), no gene assigned.
- 2 H(+) + N2-dimethylguanine10 in tRNA + 2 S-adenosyl-L-homocysteine <=> 2 S-adenosyl-L-methionine + a guanine10 in tRNA in the intracellular. MNXR57535_i (EC 2.1.1.213), encoded by MetaCyc_GI7C_1316_MONOMER.
- H(+) + S-adenosyl-L-homocysteine + N1-methylguanine9 in tRNA <=> guanine9 in tRNA + S-adenosyl-L-methionine in the intracellular. MNXR57541_i (EC 2.1.1.221), encoded by MetaCyc_GI7C_1165_MONOMER.
- H(+) + S-adenosyl-L-homocysteine + N1-methylguanine37 in tRNA <=> guanine37 in tRNA + S-adenosyl-L-methionine in the intracellular. MNXR57540_i (EC 2.1.1.228), encoded by MetaCyc_GI7C_1165_MONOMER.
- H(+) + S-adenosyl-L-homocysteine + tacrolimus (anhydrous) <=> 31-O-desmethylFK-506 + S-adenosyl-L-methionine in the intracellular. MNXR63742_i, encoded by MetaCyc_GI7C_1012_MONOMER.
- 2 H(+) + S-adenosyl-L-methionine + cobalt-precorrin-7 <=> CO(2) + S-adenosyl-L-homocysteine + cobalt-precorrin-8x in the intracellular. MNXR9219_i (EC 2.1.1.196), encoded by MetaCyc_GI7C_107_MONOMER.
- cobalt-precorrin-8x <=> cobyrinate in the intracellular. MNXR37818_i, encoded by MetaCyc_GI7C_114_MONOMER.
- 2 H2O + 2 ATP + 2 L-glutamine zwitterion + cobyrinate <=> 3 H(+) + 2 ADP + 2 L-glutamate + 2 phosphate + cob(II)yrinic acid a,c diamide(4-) in the intracellular. MNXR63614_i (EC 6.3.5.11), encoded by MetaCyc_GI7C_1754_MONOMER or MetaCyc_GI7C_2164_MONOMER.
- 3 H(+) + flavin mononucleotide + 2 cob(I)yrinate a,c-diamide <=> FMNH2 + 2 cob(II)yrinic acid a,c diamide(4-) in the intracellular. MNXR62101_i (EC 1.16.8.1), encoded by MetaCyc_GI7C_2847_MONOMER.
- 2 H(+) + H2O + hnu + flavin mononucleotide + fatty acid anion <=> FMNH2 + aldehyde + dioxygen in the intracellular. Alkanal,reduced-FMN:oxygen oxidoreductase (1-hydroxylating, luminescing) (EC 1.14.14.3), encoded by MetaCyc_GI7C_474_MONOMER.
- H2O + aldehyde + NADP(+) <=> 2 H(+) + NADPH + fatty acid anion in the intracellular. aldehyde:NADP+ oxidoreductase (EC 1.2.1.4, 1.2.1.5), encoded by MetaCyc_GI7C_408_MONOMER or MetaCyc_GI7C_1076_MONOMER or MetaCyc_GI7C_2249_MONOMER or MetaCyc_GI7C_2334_MONOMER.
- H2O + monocarboxylic acid amide <=> H(+) + NH4(+) + fatty acid anion in the intracellular. Monocarboxylic acid amide amidohydrolase (EC 3.5.1.4), encoded by MetaCyc_GI7C_359_MONOMER or MetaCyc_GI7C_1414_MONOMER or MetaCyc_GI7C_1302_MONOMER.
- H2O + an N-acylated aliphatic-L-amino acid <=> fatty acid anion + an aliphatic L-amino acid in the intracellular. MNXR61872_i (EC 3.5.1.14), encoded by MetaCyc_GI7C_945_MONOMER.
- H(+) + fatty acid anion + phosphate <=> acyl monophosphate + H2O in the intracellular. Acyl phosphate phosphohydrolase (EC 3.6.1.7), encoded by MetaCyc_GI7C_1368_MONOMER.
- H(+) + NH4(+) <=> NH4(+) in the intracellular. MNXR24226_i, no gene assigned.
- CO(2) + NH4(+) + an L-amino acid <=> N-carbamoyl-L-amino acid + H2O in the intracellular. N-carbamoyl-L-amino acid amidohydrolase (EC 3.5.1.87), encoded by MetaCyc_GI7C_2700_MONOMER.
- 4 H(+) + H2O + 4 porphobilinogen(1-) <=> 4 H(+) + 4 NH4(+) + hydroxymethylbilane in the intracellular. MNXR37222_i (EC 2.5.1.61), encoded by MetaCyc_GI7C_2025_MONOMER.
- H2O + uroporphyrinogen III(8-) <=> hydroxymethylbilane in the intracellular. MNXR32575_i (EC 4.2.1.75), encoded by MetaCyc_GI7C_2024_MONOMER.
- H(+) + pyridoxal 5'-phosphate + 4 H2O + phosphate <=> NH4(+) + D-glyceraldehyde 3-phosphate + D-ribose 5-phosphate in the intracellular. pyridoxal 5'-phosphate synthase (glutamine hydrolyzing) (EC 4.3.3.6), encoded by MetaCyc_GI7C_1606_MONOMER.
- H2O + D-glyceraldehyde 3-phosphate + NAD(+) <=> 2 H(+) + NADH(2-) + 3-phospho-D-glycerate in the intracellular. MNXR22555_i (EC 1.2.1.3), no gene assigned.
- H2O + prop-2-ynal + NAD(+) <=> 2 H(+) + NADH(2-) + propynoate in the intracellular. 2-Propyn-1-al:NAD+ oxidoreductase (EC 1.2.1.3), encoded by aldhT [M1425_2246].
- CoA + pyruvate + NAD(+) <=> NADH(2-) + CO(2) + acetyl-CoA(4-) in the intracellular. pyruvate:NAD+ 2-oxidoreductase (CoA-acetylating) (EC 1.2.1.-, 1.2.1.51, 1.2.4.1, 1.8.1.4, 2.3.1.12), encoded by M1425_RS01705 [M1425_0343] or M1425_RS01710 [M1425_0344] or M1425_RS01715 [M1425_0345] or M1425_RS01840 [M1425_0371] or M1425_RS01845 [M1425_0372] or M1425_RS01850 [M1425_0373] or M1425_RS01855 [M1425_0374] or M1425_RS04150 [M1425_0839] or M1425_RS04155 [M1425_0840] or M1425_RS04160 [M1425_0841] or M1425_RS04170 [M1425_0843] or M1425_RS05430 [M1425_1105] or M1425_RS12705 [M1425_2540] or M1425_RS12840 [M1425_2566] or M1425_RS12845 [M1425_2567] or M1425_RS12850 [M1425_2568] or porB [M1425_2569] or M1425_RS13725 [M1425_2745] or MetaCyc_GI7C_1239_MONOMER.
- acetyl-CoA(4-) + Carboxybiotin-carboxyl-carrier protein <=> malonyl-CoA(5-) + Holo-[carboxylase] in the intracellular. Acetyl-CoA:carbon-dioxide ligase (ADP-forming) (EC 6.4.1.2), encoded by M1425_RS01255 [M1425_0252] or M1425_RS01260 [M1425_0253] or M1425_RS01265 [M1425_0254].
- ATP + bicarbonate + Holo-[carboxylase] <=> Carboxybiotin-carboxyl-carrier protein + ADP + phosphate in the intracellular. biotin-carboxyl-carrier-protein:carbon-dioxide ligase (ADP-forming) (EC 6.3.4.14), encoded by M1425_RS01255 [M1425_0252] or M1425_RS01260 [M1425_0253] or M1425_RS01265 [M1425_0254].
- 5,6,7,8-tetrahydrosarcinapterin + acetyl-CoA(4-) <=> 5-methyltetrahydrosarcinapterin(4-) + CoA + carbon monoxide(1+) in the intracellular. Tetrahydrosarcinapterin + Acetyl-CoA <=> 5-Methyl-H4SPT + CoA + CO (EC 2.3.1.-), encoded by cutC [M1425_0223] or cutB [M1425_0224] or cutA [M1425_2673] or cutC [M1425_2674] or cutB [M1425_2675].
- 3 H(+) + acetyl-CoA(4-) + 3-hydroxyadipyl-CoA <=> CoA + 2-[(1R,6S)-1,6-dihydroxycyclohexa-2,4-dien-1-yl]acetyl-coA + 2 H2O in the intracellular. MNXR55229_i, encoded by MetaCyc_GI7C_403_MONOMER or MetaCyc_GI7C_874_MONOMER or MetaCyc_GI7C_1529_MONOMER or MetaCyc_GI7C_2150_MONOMER or MetaCyc_GI7C_2791_MONOMER.
- CoA + 2-methylacetoacetyl-CoA(4-) <=> acetyl-CoA(4-) + propanoyl-CoA in the intracellular. MNXR62028_i (EC 2.3.1.9), encoded by MetaCyc_GI7C_177_MONOMER or MetaCyc_GI7C_303_MONOMER or MetaCyc_GI7C_693_MONOMER or MetaCyc_GI7C_838_MONOMER or MetaCyc_GI7C_1634_MONOMER or MetaCyc_GI7C_2338_MONOMER or MetaCyc_GI7C_2531_MONOMER.
- CoA + 3,24-dioxocholest-4-en-26-oyl-CoA <=> 3-oxochol-4-en-24-oyl-CoA + propanoyl-CoA in the intracellular. MNXR62672_i (EC 2.3.1.176), encoded by MetaCyc_GI7C_692_MONOMER or MetaCyc_GI7C_837_MONOMER or MetaCyc_GI7C_2722_MONOMER or MetaCyc_GI7C_2790_MONOMER.
- CoA + 3α,7α-dihydroxy-24-oxo-5β-cholestanoyl CoA <=> chenodeoxycholoyl-CoA + propanoyl-CoA in the intracellular. MNXR63834_i (EC 2.3.1.176), encoded by MetaCyc_GI7C_692_MONOMER or MetaCyc_GI7C_837_MONOMER or MetaCyc_GI7C_2722_MONOMER or MetaCyc_GI7C_2790_MONOMER.
- CoA + β-ketovaleryl-CoA <=> acetyl-CoA(4-) + propanoyl-CoA in the intracellular. MNXR62625_i (EC 2.3.1.9), encoded by MetaCyc_GI7C_177_MONOMER or MetaCyc_GI7C_303_MONOMER or MetaCyc_GI7C_693_MONOMER or MetaCyc_GI7C_838_MONOMER or MetaCyc_GI7C_1634_MONOMER or MetaCyc_GI7C_2338_MONOMER or MetaCyc_GI7C_2531_MONOMER.
- H(+) + NADPH + acryloyl-CoA(4-) <=> NADP(+) + propanoyl-CoA in the intracellular. MNXR63690_i (EC 1.3.1.84), encoded by MetaCyc_GI7C_1415_MONOMER.
- H(+) + ADP + phosphate + (S)-methylmalonyl-CoA <=> ATP + bicarbonate + propanoyl-CoA in the intracellular. MNXR62080_i (EC 6.4.1.3), encoded by MetaCyc_GI7C_258_MONOMER.
- 2 H(+) + carbamoyl phosphate(2-) + 2 ADP + phosphate <=> NH4(+) + 2 ATP + bicarbonate in the intracellular. R07641 (EC 6.3.4.16, 6.3.5.5), encoded by MetaCyc_GI7C_258_MONOMER or MetaCyc_GI7C_1540_MONOMER or MetaCyc_GI7C_1541_MONOMER.
- H(+) + ADP + phosphate + malonyl-CoA <=> acetyl-CoA(4-) + ATP + bicarbonate in the intracellular. MNXR61852_i (EC 6.4.1.2), encoded by MetaCyc_GI7C_258_MONOMER.
- oxaloacetate + phosphate <=> bicarbonate + phosphoenolpyruvate in the intracellular. MNXR6776_i (EC 4.1.1.31), encoded by MetaCyc_GI7C_69_MONOMER.
- CO(2) + phosphoenolpyruvate + IDP <=> ITP(3-) + oxaloacetate in the intracellular. MNXR62608_i (EC 4.1.1.32), encoded by MetaCyc_GI7C_69_MONOMER or MetaCyc_GI7C_405_MONOMER.
- a quinone + (S)-malate <=> a quinol + oxaloacetate in the intracellular. MNXR37177_i (EC 1.1.5.4), encoded by MetaCyc_GI7C_443_MONOMER or MetaCyc_GI7C_2828_MONOMER.
- a menaquinol + oxaloacetate <=> a menaquinone + (S)-malate in the intracellular. MNXR52452_i (EC 1.1.5.4), no gene assigned.
- 2 H(+) + nitrite + H2O + a menaquinone <=> 2 H(+) + nitrate + a menaquinol in the intracellular. MNXR52426_i (EC 1.7.5.1), encoded by MetaCyc_GI7C_850_MONOMER.
- succinate(2-) + a menaquinone <=> a menaquinol + fumarate(2-) in the intracellular. MNXR52112_i (EC 1.3.5.4), encoded by MetaCyc_GI7C_159_MONOMER.
- AH2 + fumarate(2-) <=> succinate(2-) + an oxidized electron acceptor in the intracellular. succinate:acceptor oxidoreductase (EC 1.3.99.1), encoded by M1425_RS00770 [M1425_0155] or M1425_RS00775 [M1425_0156] or M1425_RS00780 [M1425_0157] or MetaCyc_GI7C_159_MONOMER or MetaCyc_GI7C_160_MONOMER.
- H(+) + 2-acetyllactate + an oxidized electron acceptor <=> CO(2) + butane-2,3-dione + AH2 in the intracellular. MNXR63289_i, no gene assigned.
- AH2 + poly(sulfide) macromolecule <=> poly(sulfide) macromolecule + hydrogen sulfide + an oxidized electron acceptor in the intracellular. MNXR63485_i (EC 1.97.1.3), encoded by MetaCyc_GI7C_546_MONOMER or MetaCyc_GI7C_2606_MONOMER.
- H(+) + poly(sulfide) macromolecule <=> elemental sulfur + hydrogen sulfide in the intracellular. MNXR37787_i, no gene assigned.
- elemental sulfur + glutathione <=> S-sulfanylglutathionate(1-) in the intracellular. MNXR24790_i, no gene assigned.
- 2 H(+) + 2 S-sulfanylglutathionate(1-) <=> bisorganyltrisulfane + hydrogen sulfide in the intracellular. MNXR37333_i, no gene assigned.
- 2 5'-deoxyadenosine + 2 L-methionine zwitterion + a [lipoyl-carrier protein] N6-lipoyl-L-lysine <=> 2 S-adenosyl-L-methionine + a [lipoyl-carrier protein] N6-octanoyl-L-lysine + 2 hydrogen sulfide in the intracellular. MNXR63990_i (EC 2.8.1.8), encoded by MetaCyc_GI7C_2299_MONOMER.
- H(+) + S-adenosyl-L-homocysteine + cobalt-precorrin-7 <=> S-adenosyl-L-methionine + cobalt-precorrin-6B in the intracellular. MNXR17541_i (EC 2.1.1.-), encoded by MetaCyc_GI7C_107_MONOMER.
- H(+) + cobalt-precorrin-6A + NADPH <=> cobalt-precorrin-6B + NADP(+) in the intracellular. MNXR1262_i, no gene assigned.
- H(+) + NADPH + acetoacetyl-CoA <=> (S)-3-hydroxybutanoyl-CoA(4-) + NADP(+) in the intracellular. MNXR61626_i (EC 1.1.1.157), encoded by MetaCyc_GI7C_2450_MONOMER or MetaCyc_GI7C_2533_MONOMER.
- H(+) + NADH(2-) + acetoacetyl-CoA <=> (S)-3-hydroxybutanoyl-CoA(4-) + NAD(+) in the intracellular. MNXR62429_i (EC 1.1.1.35), encoded by MetaCyc_GI7C_307_MONOMER or MetaCyc_GI7C_846_MONOMER or MetaCyc_GI7C_1537_MONOMER.
- CoA + 2-oxoglutarate + NAD(+) <=> NADH(2-) + CO(2) + succinyl-CoA(5-) in the intracellular. 2-Oxoglutarate dehydrogenase complex (EC 1.2.1.52, 1.2.4.2, 1.8.1.4, 2.3.1.61), encoded by M1425_RS04150 [M1425_0839] or M1425_RS05430 [M1425_1105] or M1425_RS12420 [M1425_2481] or M1425_RS12425 [M1425_2482] or M1425_RS13725 [M1425_2745].
- 2 H(+) + 2-oxoglutarate + Enzyme N6-(lipoyl)lysine <=> CO(2) + [Dihydrolipoyllysine-residue succinyltransferase] S-succinyldihydrolipoyllysine in the intracellular. 2-oxoglutarate:[dihydrolipoyllysine-residue succinyltransferase]-lipoyllysine 2-oxidoreductase (decarboxylating, acceptor-succinylating) (EC 1.2.4.2), encoded by M1425_RS04150 [M1425_0839] or M1425_RS05430 [M1425_1105] or M1425_RS12420 [M1425_2481] or M1425_RS12425 [M1425_2482] or M1425_RS13725 [M1425_2745].
- H(+) + formate <=> CO(2) + H2 in the intracellular. R09094, encoded by fdhF [M1425_2474] or MetaCyc_GI7C_1227_MONOMER.
- NAD(+) + (2R,3S)-3-isopropylmalate(2-) <=> NADH(2-) + CO(2) + 4-methyl-2-oxopentanoate in the intracellular. RXN-13158.c (EC 1.1.1.85), encoded by M1425_RS07025 [M1425_1417] or MetaCyc_GI7C_1462_MONOMER.
- H(+) + a 2(R)-hydroperoxy fatty acid <=> CO(2) + H2O + fatty aldehyde in the intracellular. MNXR63219_i, no gene assigned.
- H2O + fatty aldehyde + NAD(+) <=> 2 H(+) + NADH(2-) + a straight chain 2,3,4-saturated fatty acid in the intracellular. MNXR64148_i (EC 1.2.1.-), no gene assigned.
- diphosphate(3-) + AMP + a straight chain 2,3,4-saturated fatty acyl CoA <=> CoA + ATP + a straight chain 2,3,4-saturated fatty acid in the intracellular. MNXR64149_i (EC 6.2.1.-), encoded by MetaCyc_GI7C_317_MONOMER.
- NADH(2-) + H2O <=> (6S)-6beta-hydroxy-1,4,5,6-tetrahydronicotinamide adenine dinucleotide in the intracellular. MNXR22348_i, no gene assigned.
- NADH(2-) + H2O <=> (6R)-6beta-hydroxy-1,4,5,6-tetrahydronicotinamide adenine dinucleotide in the intracellular. MNXR22349_i, no gene assigned.
- phytenal: C20H38O + NAD(+) + H2O <=> phytenate: C20H37O2 + NADH(2-) + 2 H(+) in the intracellular. RXN66-479, no gene assigned.
- H2O + octanal + NAD(+) <=> 2 H(+) + NADH(2-) + octanoate in the intracellular. MNXR20704_i (EC 1.2.1.3), encoded by MetaCyc_GI7C_408_MONOMER or MetaCyc_GI7C_1076_MONOMER or MetaCyc_GI7C_2249_MONOMER or MetaCyc_GI7C_2334_MONOMER.
- H(+) + NADH(2-) + an oxidized electron acceptor <=> AH2 + NAD(+) in the intracellular. NADH:acceptor oxidoreductase (EC 1.6.99.3, 1.6.99.5), encoded by MetaCyc_GI7C_1229_MONOMER or MetaCyc_GI7C_1519_MONOMER or MetaCyc_GI7C_1833_MONOMER or MetaCyc_GI7C_1837_MONOMER or MetaCyc_GI7C_1838_MONOMER or MetaCyc_GI7C_1832_MONOMER or MetaCyc_GI7C_1836_MONOMER or MetaCyc_GI7C_1839_MONOMER or MetaCyc_GI7C_1840_MONOMER.
- H(+) + formate + an oxidized electron acceptor <=> CO(2) + AH2 in the intracellular. formate:acceptor oxidoreductase (EC 1.1.99.33), encoded by MetaCyc_GI7C_2571_MONOMER.
- H2O + carbon monoxide + an oxidized electron acceptor <=> CO(2) + AH2 in the intracellular. MNXR58298_i (EC 1.2.99.2), encoded by MetaCyc_GI7C_224_MONOMER or MetaCyc_GI7C_225_MONOMER or MetaCyc_GI7C_318_MONOMER or MetaCyc_GI7C_385_MONOMER or MetaCyc_GI7C_2212_MONOMER.
- pyruvate + AH2 <=> (R)-lactate + an oxidized electron acceptor in the intracellular. (R)-2-hydroxy-acid:acceptor 2-oxidoreductase (EC 1.1.99.6), encoded by MetaCyc_GI7C_1351_MONOMER or MetaCyc_GI7C_2258_MONOMER.
- AH2 + benzoylsuccinyl-CoA <=> 2-carboxymethyl-3-hydroxyphenylpropionyl-CoA + an oxidized electron acceptor in the intracellular. MNXR63676_i, encoded by MetaCyc_GI7C_307_MONOMER or MetaCyc_GI7C_846_MONOMER or MetaCyc_GI7C_1537_MONOMER.
- pyruvate + AH2 <=> (S)-lactate + an oxidized electron acceptor in the intracellular. MNXR62000_i, encoded by MetaCyc_GI7C_443_MONOMER.
- H(+) + H2O + chlorite + an oxidized electron acceptor <=> AH2 + chlorate in the intracellular. Chlorite:acceptor oxidoreductase (EC 1.97.1.1), no gene assigned.
- (S)-lactate + 2 ferricytochrome c <=> 2 a reduced c-type cytochrome + pyruvate in the intracellular. MNXR61999_i (EC 1.1.2.3), encoded by MetaCyc_GI7C_443_MONOMER.
- 2 H(+) + 2 a reduced c-type cytochrome + pyruvate <=> 2 ferricytochrome c + (R)-lactate in the intracellular. MNXR61920_i (EC 1.1.2.4), encoded by MetaCyc_GI7C_2828_MONOMER.
- 2 H2O + 4 ferricytochrome c <=> 4 a reduced c-type cytochrome + dioxygen in the intracellular. MNXR61914_i (EC 1.9.3.1), encoded by MetaCyc_GI7C_2157_MONOMER or MetaCyc_GI7C_2475_MONOMER or MetaCyc_GI7C_2758_MONOMER or MetaCyc_GI7C_2759_MONOMER or MetaCyc_GI7C_2471_MONOMER.
- 2 Fe(2+) + 2 dioxygen <=> 2 Fe(3+) + 2 superoxide in the intracellular. MNXR22215_i, no gene assigned.
- H(+) + Fe(2+) + hydrogen peroxide <=> Fe(3+) + H2O + hydroxyl in the intracellular. MNXR62621_i, no gene assigned.
- H(+) + 8-oxo-dGTP <=> dGTP(3-) + hydroxyl in the intracellular. MNXR62372_i, no gene assigned.
- H(+) + 8-oxo-GTP <=> GTP + hydroxyl in the intracellular. MNXR62371_i, no gene assigned.
- 2 H(+) + 2 superoxide <=> hydrogen peroxide + dioxygen in the intracellular. superoxide:superoxide oxidoreductase (EC 1.15.1.1), encoded by MetaCyc_GI7C_1846_MONOMER.
- dioxygen + Cl(-) <=> chlorite in the intracellular. chloride:oxygen oxidoreductase (EC 1.13.11.49), encoded by MetaCyc_GI7C_2889_MONOMER.
- 2 plastoquinol-9 + dioxygen <=> 2 plastoquinone-9 + 2 H2O + 4 hnu in the intracellular. MNXR26753_i (EC 1.10.3.9), encoded by MetaCyc_GI7C_1835_MONOMER.
- plastoquinol-9 + 9,9',15-tri-cis-zeta-carotene <=> plastoquinone-9 + 15,9'-di-cis-phytofluene in the intracellular. MNXR22015_i (EC 1.3.5.5), encoded by MetaCyc_GI7C_420_MONOMER.
- plastoquinol-9 + 15,9'-di-cis-phytofluene <=> plastoquinone-9 + 15-cis-phytoene in the intracellular. MNXR22014_i (EC 1.3.5.5), encoded by MetaCyc_GI7C_420_MONOMER.
- 2 plastoquinol-9 + 9,9',15-tri-cis-zeta-carotene <=> 2 plastoquinone-9 + 15-cis-phytoene in the intracellular. MNXR21412_i (EC 1.3.5.5), encoded by MetaCyc_GI7C_420_MONOMER.
- 2 trans,trans,cis-Geranylgeranyl diphosphate <=> 2 diphosphate(3-) + 15-cis-phytoene in the intracellular. MNXR62927_i (EC 2.5.1.32), encoded by MetaCyc_GI7C_418_MONOMER.
- diphosphate(3-) + AMP + a 2'-phospho-[ligated tRNA] <=> a 5' half-tRNA molecule with a 2',3' cyclic phosphate on its 3' end + ATP + a 3' half-tRNA molecule with a hydroxyl on its 5' end in the intracellular. MNXR21892_i (EC 6.5.1.-), no gene assigned.
- a polycistronic tRNA precursor <=> a 5' half-tRNA molecule with a 2',3' cyclic phosphate on its 3' end + a tRNA intron + a 3' half-tRNA molecule with a hydroxyl on its 5' end in the intracellular. MNXR19678_i (EC 3.1.27.9), encoded by MetaCyc_GI7C_1916_MONOMER or MetaCyc_GI7C_1721_MONOMER.
- a 3' half-tRNA molecule with a hydroxyl on its 5' end <=> a ligated tRNA in the intracellular. MNXR24190_i (EC 6.5.1.-), encoded by MetaCyc_GI7C_1210_MONOMER.
- diphosphate(3-) + AMP + a (R)-2-hydroxy straight chain 2,3,4-saturated fatty acyl CoA <=> CoA + ATP + a (R)-2-hydroxy straight chain 2,3,4-saturated fatty acid in the intracellular. MNXR64146_i (EC 6.2.1.-), no gene assigned.
- diphosphate(3-) + AMP + deoxyribonucleotide <=> deoxyribonucleotide + ATP + (deoxynucleotides)(m) in the intracellular. MNXR61937_i (EC 6.5.1.1), encoded by MetaCyc_GI7C_2018_MONOMER.
- H2O + ribonucleoside triphosphate <=> H(+) + diphosphate(3-) + a nucleoside monophosphate in the intracellular. MNXR36946_i (EC 3.6.1.19), encoded by MetaCyc_GI7C_2229_MONOMER.
- H2O + a dinucleotide (nucleic acid) <=> 2 H(+) + 2 a nucleoside monophosphate in the intracellular. MNXR62054_i (EC 3.6.1.9), encoded by MetaCyc_GI7C_217_MONOMER or MetaCyc_GI7C_2022_MONOMER.
- H2O + a RNA-DNA hybrid <=> DNA + a nucleoside monophosphate in the intracellular. MNXR61655_i (EC 3.1.26.4), encoded by MetaCyc_GI7C_182_MONOMER.
- H2O + DNA <=> a 5'-phospho terminated DNA + a 3'-hydroxy terminated DNA in the intracellular. MNXR61647_i (EC 3.1.21.7), encoded by MetaCyc_GI7C_247_MONOMER.
- 2'-deoxyribonucleoside triphosphate + DNA <=> diphosphate(3-) + DNA in the intracellular. Deoxynucleoside triphosphate:DNA deoxynucleotidyltransferase (EC 2.7.7.31, 2.7.7.49, 2.7.7.7), encoded by MetaCyc_GI7C_1623_MONOMER or MetaCyc_GI7C_241_MONOMER.
- diphosphate(3-) + RNA <=> RNA + ribonucleoside triphosphate in the intracellular. MNXR14612_i (EC 2.7.7.48, 2.7.7.6), encoded by MetaCyc_GI7C_1349_MONOMER or MetaCyc_GI7C_1436_MONOMER or MetaCyc_GI7C_1715_MONOMER or MetaCyc_GI7C_1744_MONOMER or MetaCyc_GI7C_1745_MONOMER or MetaCyc_GI7C_1977_MONOMER or MetaCyc_GI7C_1978_MONOMER or MetaCyc_GI7C_1979_MONOMER or MetaCyc_GI7C_2131_MONOMER.
- H(+) + ATP + ribonucleoside diphosphate <=> ribonucleoside triphosphate + ADP in the intracellular. ATP:nucleoside-diphosphate phosphotransferase (EC 2.7.4.6), encoded by MetaCyc_GI7C_1975_MONOMER.
- Dimethylallyl diphosphate + 3-methyl-1-(2,4,6-trihydroxyphenyl)butan-1-one <=> H(+) + 4-prenylphlorisovalerophenone + diphosphate(3-) in the intracellular. MNXR63392_i (EC 2.5.1.-), encoded by MetaCyc_GI7C_2077_MONOMER.
- diphosphate(3-) + diprenylphlorisovalerophenone <=> 4-prenylphlorisovalerophenone + Dimethylallyl diphosphate in the intracellular. MNXR63391_i (EC 2.5.1.-), encoded by MetaCyc_GI7C_2077_MONOMER.
- diphosphate(3-) + diprenylphlorisobutyrophenone <=> 4-prenylphlorisobutyrophenone + Dimethylallyl diphosphate in the intracellular. MNXR63394_i (EC 2.5.1.-), encoded by MetaCyc_GI7C_2077_MONOMER.
- H(+) + canavaninosuccinate + diphosphate(3-) + AMP <=> O-ureidohomoserine + ATP + L-aspartate(1-) in the intracellular. MNXR20784_i (EC 6.3.4.5), encoded by MetaCyc_GI7C_1543_MONOMER.
- carbamoyl phosphate(2-) + L-canaline <=> O-ureidohomoserine + phosphate in the intracellular. MNXR23556_i (EC 2.1.3.-), encoded by MetaCyc_GI7C_1380_MONOMER.
- H(+) + 5-phosphoribosyl diphosphate + 4-aminobenzoate <=> diphosphate(3-) + CO(2) + 4-(β-D-ribofuranosyl)aminobenzene-5'-phosphate in the intracellular. MNXR55114_i (EC 2.4.2.-), encoded by MetaCyc_GI7C_1793_MONOMER.
- 2-Amino-4-hydroxy-6-hydroxymethyl-7,8-dihydropteridine diphosphate + 4-(β-D-ribofuranosyl)aminobenzene-5'-phosphate <=> 2 H(+) + diphosphate(3-) + 7,8-H2pterin-6-yl-methyl-4-(β-D-ribofuranosyl)aminobenzene 5'-phosphate in the intracellular. MNXR55232_i, encoded by MetaCyc_GI7C_212_MONOMER.
- ATP + a tRNA precursor + 2 CTP(3-) <=> 3 diphosphate(3-) + a tRNA containing a 3' CCA end in the intracellular. MNXR24844_i (EC 2.7.7.72), encoded by MetaCyc_GI7C_1211_MONOMER.
- H(+) + MoO2-molybdopterin cofactor + GTP <=> diphosphate(3-) + Mo(VI)-molybdopterin guanine dinucleotide in the intracellular. MNXR63860_i (EC 2.7.7.77), encoded by MetaCyc_GI7C_1508_MONOMER or MetaCyc_GI7C_1510_MONOMER.
- diphosphate(3-) + Cyclic-Phosphate-Terminated-RNAs + AMP <=> 3-Prime-Phosphate-Terminated-RNAs + ATP in the intracellular. MNXR20777_i (EC 6.5.1.4), encoded by MetaCyc_GI7C_239_MONOMER.
- H(+) + 2 phosphate <=> diphosphate(3-) + H2O in the intracellular. diphosphate phosphohydrolase (EC 3.6.1.1), encoded by MetaCyc_GI7C_187_MONOMER.